LF_bin_16_pep (JianfengLiu1/Biohydrogen_GEMs_iMeta): Glyoxylate Metabolism
Organism: an organism or community that the file does not name
3 reactions and 2 genes.
The model file names no subsystems; reactions are grouped by the subsystem or pathway that their identifiers have in BiGG, VMH, KEGG or MetaCyc, so a group may be only a fragment of its pathway.

1. Glycerate kinase, EC 2.7.1.31
   ATP + (R)-Glycerate → 3-Phospho-D-glycerate + ADP + H+  (cytosol)
   Genes: LF_bin_16_GM001267

2. Glycolate dehydrogenase (NAD), EC 1.1.1.26, 1.1.1.29, 1.1.1.79
   Glyoxylate + H+ + NADH → Glycolate + NAD+  (cytosol)
   Genes: LF_bin_16_GM000876

3. Glycolate dehydrogenase (NADP), EC 1.1.1.79
   Glyoxylate + H+ + NADPH → Glycolate + NADP+  (cytosol)
   Genes: LF_bin_16_GM000876